227945.7 (emmamglass/ProbioticsAndWomensHealth): Metabolism of xenobiotics by cytochrome P450
Organism: Lactobacillus ultunensis
21 reactions and 3 genes.
The model file names no subsystems; reactions are grouped by the subsystem or pathway that their identifiers have in BiGG, VMH, KEGG or MetaCyc, so a group may be only a fragment of its pathway.
The model names genes by KEGG entries, such as reh:H16_B1699. These are probably homologs, not this organism's own genes.

1. Trichloroethanol:NAD+ oxidoreductase, EC 1.1.1.1
   Chloral hydrate + NADH + H+ <-> Trichloroethanol + H2O + NAD  (cytosol)
   Genes: reh:H16_B1699

2. glutathione-S-transferase, EC 2.5.1.18
   2,3-Epoxyaflatoxin B1 + GSH <-> Aflatoxin B1exo-8,9-epoxide-GSH  (cytosol)
   Genes: sar:SAR0971

3. 1,1-Dichloroethylene-Epoxide:Glutathione S-(Chloroepoxyethyl)Transferase [2-(S-Glutathionyl)Acetyl-Chloride-Forming], EC 2.5.1.18
   2,2-Dichlorooxirane + GSH <-> 2-(S-Glutathionyl)acetyl chloride + H+ + Cl-  (cytosol)
   Genes: sar:SAR0971

4. Trichloroethene:Glutathione S-(1,2-Dichlorovinyl)Transferase, EC 2.5.1.18
   TCE + GSH <-> DCVG + H+ + Cl-  (cytosol)
   Genes: sar:SAR0971

5. 2-(S-Glutathionyl)Acetyl-Chloride:Glutathione 2-(S-Glutathionyl)Acetyltransferase, EC 2.5.1.18
   GSH + 2-(S-Glutathionyl)acetyl chloride <-> 2-(S-Glutathionyl)acetyl glutathione + H+ + Cl-  (cytosol)
   Genes: sar:SAR0971

6. Chloroacetyl-Chloride:Glutathione S-Chloroacetyltransferase, EC 2.5.1.18
   Chloroacetyl chloride + GSH <-> S-(2-Chloroacetyl)glutathione + H+ + Cl-  (cytosol)
   Genes: sar:SAR0971

7. 1-Nitro-5-Hydroxy-6-Glutathionyl-5,6-Dihydronaphthalene Glutathione-Lyase (Epoxide-Forming), EC 2.5.1.18
   1-Nitronaphthalene-5,6-oxide + GSH <-> 1-Nitro-5-hydroxy-6-glutathionyl-5,6-dihydronaphthalene  (cytosol)
   Genes: sar:SAR0971

8. 1-Nitro-7-Hydroxy-8-Glutathionyl-7,8-Dihydronaphthalene Glutathione-Lyase (Epoxide-Forming), EC 2.5.1.18
   1-Nitronaphthalene-7,8-oxide + GSH <-> 1-Nitro-7-hydroxy-8-glutathionyl-7,8-dihydronaphthalene  (cytosol)
   Genes: sar:SAR0971

9. 2,3-Dihydro-2-S-Glutathionyl-3-Hydroxy Bromobenzene Glutathione-Lyase (Epoxide-Forming), EC 2.5.1.18
   Bromobenzene-2,3-oxide + GSH <-> 2,3-Dihydro-2-S-glutathionyl-3-hydroxy bromobenzene  (cytosol)
   Genes: sar:SAR0971

10. 7,8-dihydro-7-hydroxy-8-S-glutathionyl-benzo[a]pyrene hydrolase, EC 2.5.1.18
   Benzo[a]pyrene-cis-7,8-dihydrodiol + GSH <-> 7,8-Dihydro-7-hydroxy-8-S-glutathionyl-benzo[a]pyrene + H2O  (cytosol)
   Genes: sar:SAR0971

11. (1S)-Hydroxy-(2S)-Glutathionyl-1,2-Dihydronaphthalene Glutathione-Lyase (Epoxide-Forming), EC 2.5.1.18
   (1S,2R)-Naphthalene epoxide + GSH <-> (1S)-Hydroxy-(2S)-glutathionyl-1,2-dihydronaphthalene  (cytosol)
   Genes: sar:SAR0971

12. S-(2,2-Dichloro-1-Hydroxy)Ethyl-Glutathione 2,2-Dichloroacetaldehyde-Lyase (Glutathione-Forming), EC 2.5.1.18
   2,2-Dichloroacetaldehyde + GSH <-> S-(2,2-Dichloro-1-hydroxy)ethyl glutathione  (cytosol)
   Genes: sar:SAR0971

13. 4,5-Dihydro-4-Hydroxy-5-S-Glutathionyl-Benzo[A]Pyrene Glutathione-Lyase (Epoxide-Forming), EC 2.5.1.18
   Benzo[a]pyrene-4,5-oxide + GSH <-> 4,5-Dihydro-4-hydroxy-5-S-glutathionyl-benzo[a]pyrene  (cytosol)
   Genes: sar:SAR0971

14. 2-Bromoacetaldehyde:Glutathione S-(Formylmethyl)Transferase, EC 2.5.1.18
   2-Bromoacetaldehyde + GSH <-> HBr + S-(Formylmethyl)glutathione + H+  (cytosol)
   Genes: sar:SAR0971

15. 1,2-Dibromoethane:Glutathione Ethylenetransferase, EC 2.5.1.18
   1,2-Dibromoethane + GSH <-> Glutathione episulfonium ion + H+ + 2 HBr  (cytosol)
   Genes: sar:SAR0971

16. (1R)-Glutathionyl-(2R)-Hydroxy-1,2-Dihydronaphthalene Glutathione-Lyase (Epoxide-Forming), EC 2.5.1.18
   GSH + (1S,2R)-Naphthalene epoxide <-> (1R)-Glutathionyl-(2R)-hydroxy-1,2-dihydronaphthalene  (cytosol)
   Genes: sar:SAR0971

17. 3,4-Dihydro-3-Hydroxy-4-S-Glutathionyl Bromobenzene Glutathione-Lyase (Epoxide-Forming), EC 2.5.1.18
   Bromobenzene-3,4-oxide + GSH <-> 3,4-Dihydro-3-hydroxy-4-S-glutathionyl bromobenzene  (cytosol)
   Genes: sar:SAR0971

18. 1-Nitro-5-Glutathionyl-6-Hydroxy-5,6-Dihydronaphthalene Glutathione-Lyase (Epoxide-Forming), EC 2.5.1.18
   GSH + 1-Nitronaphthalene-5,6-oxide <-> 1-Nitro-5-glutathionyl-6-hydroxy-5,6-dihydronaphthalene  (cytosol)
   Genes: sar:SAR0971

19. (1R)-Hydroxy-(2R)-Glutathionyl-1,2-Dihydronaphthalene Glutathione-Lyase (Epoxide-Forming), EC 2.5.1.18
   (1R,2S)-Naphthalene epoxide + GSH <-> (1R)-Hydroxy-(2R)-glutathionyl-1,2-dihydronaphthalene  (cytosol)
   Genes: sar:SAR0971

20. 1-Nitro-7-Glutathionyl-8-Hydroxy-7,8-Dihydronaphthalene Glutathione-Lyase (Epoxide-Forming), EC 2.5.1.18
   GSH + 1-Nitronaphthalene-7,8-oxide <-> 1-Nitro-7-glutathionyl-8-hydroxy-7,8-dihydronaphthalene  (cytosol)
   Genes: sar:SAR0971

21. 1,2-Dihydronaphthalene-1,2-diol dehydrogenase, EC 1.3.1.20
   1,2-Dihydronaphthalene-1,2-diol + NADP -> 1,2-Naphthalenediol + NADPH + H+  (cytosol)
   Genes: ppol:X809_04420